Pathway: Biosynthesis of amino acids - Serratia ureilytica
KEGG pathway suri01230
Organism: Serratia ureilytica (Prokaryotes > Bacteria > Enterobacteria > Serratia)
Derived from the reference map by orthology, which does not show that the pathway is active here.
Class: Pathway map

This map presents a modular architecture of the biosynthesis pathways of twenty amino acids, which may be viewed as consisting of the core part and its extensions. The core part is the KEGG module for conversion of three-carbon compounds from glyceraldehyde-3P to pyruvate, together with the pathways around serine and glycine. This KEGG module is the most conserved one in the KEGG MODULE database and is found in almost all the completely sequenced genomes. The extensions are the pathways containing the reaction modules RM001, RM033, RM032, and RM002 for biosynthesis of branched-chain amino acids (left) and basic amino acids (bottom), and the pathways for biosynthesis of histidine and aromatic amino acids (top right). It is interesting to note that the so-called essential amino acids that cannot be synthesized in human and other organisms generally appear in these extensions. Furthermore, the bottom extension of basic amino acids appears to be most divergent containing multiple pathways for lysine biosynthesis and multiple gene sets for arginine biosynthesis.

Valine/isoleucine biosynthesis, pyruvate => valine / 2-oxobutanoate => isoleucine (module M00019, complete in this genome)
1. Pyruvate => (S)-2-Acetolactate. (S)-2-Acetolactate + CO2 <=> 2 Pyruvate (R00226, EC 2.2.1.6). Catalysed by acetolactate synthase I/II/III large subunit: J0X03_00590, J0X03_03580, alsS (J0X03_06280), ilvI (J0X03_20445), ilvB (J0X03_20525); acetolactate synthase I/III small subunit: ilvN (J0X03_20440), ilvN (J0X03_20530); acetolactate synthase II small subunit: ilvM (J0X03_00595).
2. (S)-2-Acetolactate <=> 3-Hydroxy-3-methyl-2-oxobutanoic acid (R05071, EC 1.1.1.86). Catalysed by ketol-acid reductoisomerase: ilvC (J0X03_00635).
3. 3-Hydroxy-3-methyl-2-oxobutanoic acid => (R)-2,3-Dihydroxy-3-methylbutanoate. (R)-2,3-Dihydroxy-3-methylbutanoate + NADP+ <=> 3-Hydroxy-3-methyl-2-oxobutanoic acid + NADPH + H+ (R04440, EC 1.1.1.86). Catalysed by ketol-acid reductoisomerase: ilvC.
- Alternative to steps 2-3: (S)-2-Acetolactate => (R)-2,3-Dihydroxy-3-methylbutanoate. (R)-2,3-Dihydroxy-3-methylbutanoate + NADP+ <=> (S)-2-Acetolactate + NADPH + H+ (R04439, EC 1.1.1.86). Catalysed by ketol-acid reductoisomerase: ilvC.
4. (R)-2,3-Dihydroxy-3-methylbutanoate => 3-Methyl-2-oxobutanoic acid. (R)-2,3-Dihydroxy-3-methylbutanoate <=> 3-Methyl-2-oxobutanoic acid + H2O (R04441, EC 4.2.1.9). Catalysed by dihydroxy-acid dehydratase: ilvD (J0X03_00605).
5. 3-Methyl-2-oxobutanoic acid <=> L-Valine. L-Valine + 2-Oxoglutarate <=> 3-Methyl-2-oxobutanoic acid + L-Glutamate (R01214, EC 2.6.1.42). Catalysed by branched-chain amino acid aminotransferase: J0X03_00600.
6. New starting compound: 2-Oxobutanoate => (S)-2-Aceto-2-hydroxybutanoate. Pyruvate + 2-Oxobutanoate <=> (S)-2-Aceto-2-hydroxybutanoate + CO2 (R08648, EC 2.2.1.6). Catalysed by acetolactate synthase I/II/III large subunit: J0X03_00590, J0X03_03580, alsS, ilvI, ilvB; acetolactate synthase I/III small subunit: ilvN; acetolactate synthase II small subunit: ilvM.
7. (S)-2-Aceto-2-hydroxybutanoate <=> (R)-3-Hydroxy-3-methyl-2-oxopentanoate (R05069, EC 1.1.1.86). Catalysed by ketol-acid reductoisomerase: ilvC.
8. (R)-3-Hydroxy-3-methyl-2-oxopentanoate => (R)-2,3-Dihydroxy-3-methylpentanoate. (R)-2,3-Dihydroxy-3-methylpentanoate + NADP+ <=> (R)-3-Hydroxy-3-methyl-2-oxopentanoate + NADPH + H+ (R05068, EC 1.1.1.86). Catalysed by ketol-acid reductoisomerase: ilvC.
9. (R)-2,3-Dihydroxy-3-methylpentanoate => (S)-3-Methyl-2-oxopentanoic acid. (R)-2,3-Dihydroxy-3-methylpentanoate <=> (S)-3-Methyl-2-oxopentanoic acid + H2O (R05070, EC 4.2.1.9). Catalysed by dihydroxy-acid dehydratase: ilvD.
10. (S)-3-Methyl-2-oxopentanoic acid <=> L-Isoleucine. L-Isoleucine + 2-Oxoglutarate <=> (S)-3-Methyl-2-oxopentanoic acid + L-Glutamate (R02199, EC 2.6.1.42). Catalysed by branched-chain amino acid aminotransferase: J0X03_00600.

Lysine biosynthesis, succinyl-DAP pathway, aspartate => lysine (module M00016, complete in this genome)
1. L-Aspartate => 4-Phospho-L-aspartate. ATP + L-Aspartate <=> ADP + 4-Phospho-L-aspartate (R00480, EC 2.7.2.4). Catalysed by aspartate kinase: lysC (J0X03_01885); bifunctional aspartokinase / homoserine dehydrogenase 1: thrA (J0X03_20750); bifunctional aspartokinase / homoserine dehydrogenase 2: J0X03_00440.
2. 4-Phospho-L-aspartate => L-Aspartate 4-semialdehyde. L-Aspartate 4-semialdehyde + Orthophosphate + NADP+ <=> 4-Phospho-L-aspartate + NADPH + H+ (R02291, EC 1.2.1.11). Catalysed by aspartate-semialdehyde dehydrogenase: asd (J0X03_01030).
3. L-Aspartate 4-semialdehyde => (2S,4S)-4-Hydroxy-2,3,4,5-tetrahydrodipicolinate. L-Aspartate 4-semialdehyde + Pyruvate <=> (2S,4S)-4-Hydroxy-2,3,4,5-tetrahydrodipicolinate + H2O (R10147, EC 4.3.3.7). Catalysed by 4-hydroxy-tetrahydrodipicolinate synthase: dapA (J0X03_05915), dapA (J0X03_12745).
4. (2S,4S)-4-Hydroxy-2,3,4,5-tetrahydrodipicolinate => 2,3,4,5-Tetrahydrodipicolinate. 2,3,4,5-Tetrahydrodipicolinate + NAD+ + H2O <=> (2S,4S)-4-Hydroxy-2,3,4,5-tetrahydrodipicolinate + NADH + H+ (R04198, EC 1.17.1.8). Catalysed by 4-hydroxy-tetrahydrodipicolinate reductase: dapB (J0X03_20635). Alternatively: 2,3,4,5-Tetrahydrodipicolinate + NADP+ + H2O <=> (2S,4S)-4-Hydroxy-2,3,4,5-tetrahydrodipicolinate + NADPH + H+ (R04199, EC 1.17.1.8). Catalysed by 4-hydroxy-tetrahydrodipicolinate reductase: dapB.
5. 2,3,4,5-Tetrahydrodipicolinate => N-Succinyl-2-L-amino-6-oxoheptanedioate. Succinyl-CoA + 2,3,4,5-Tetrahydrodipicolinate + H2O <=> CoA + N-Succinyl-2-L-amino-6-oxoheptanedioate (R04365, EC 2.3.1.117). Catalysed by 2,3,4,5-tetrahydropyridine-2,6-dicarboxylate N-succinyltransferase: dapD (J0X03_04435).
6. N-Succinyl-2-L-amino-6-oxoheptanedioate => N-Succinyl-LL-2,6-diaminoheptanedioate. N-Succinyl-LL-2,6-diaminoheptanedioate + 2-Oxoglutarate <=> N-Succinyl-2-L-amino-6-oxoheptanedioate + L-Glutamate (R04475, EC 2.6.1.17). Catalysed by acetylornithine/N-succinyldiaminopimelate aminotransferase: J0X03_01395.
7. N-Succinyl-LL-2,6-diaminoheptanedioate => LL-2,6-Diaminoheptanedioate. N-Succinyl-LL-2,6-diaminoheptanedioate + H2O <=> Succinate + LL-2,6-Diaminoheptanedioate (R02734, EC 3.5.1.18). Catalysed by succinyl-diaminopimelate desuccinylase: dapE (J0X03_05955).
8. LL-2,6-Diaminoheptanedioate <=> meso-2,6-Diaminoheptanedioate (R02735, EC 5.1.1.7). Catalysed by diaminopimelate epimerase: dapF (J0X03_16890), dapF (J0X03_23110).
9. meso-2,6-Diaminoheptanedioate => L-Lysine. meso-2,6-Diaminoheptanedioate <=> L-Lysine + CO2 (R00451, EC 4.1.1.20). Catalysed by diaminopimelate decarboxylase: lysA (J0X03_04200).

Methionine biosynthesis, aspartate => homoserine => methionine (module M00017, complete in this genome)
1. L-Aspartate => 4-Phospho-L-aspartate. Reaction R00480 (lysC, thrA, J0X03_00440), as in step 1 of module M00016.
2. 4-Phospho-L-aspartate => L-Aspartate 4-semialdehyde. Reaction R02291 (asd), as in step 2 of module M00016.
3. L-Aspartate 4-semialdehyde => L-Homoserine. L-Homoserine + NAD+ <=> L-Aspartate 4-semialdehyde + NADH + H+ (R01773, EC 1.1.1.3). Catalysed by bifunctional aspartokinase / homoserine dehydrogenase 1: thrA; bifunctional aspartokinase / homoserine dehydrogenase 2: J0X03_00440. Alternatively: L-Homoserine + NADP+ <=> L-Aspartate 4-semialdehyde + NADPH + H+ (R01775, EC 1.1.1.3). Catalysed by bifunctional aspartokinase / homoserine dehydrogenase 1: thrA; bifunctional aspartokinase / homoserine dehydrogenase 2: J0X03_00440.
4. L-Homoserine => O-Succinyl-L-homoserine. Succinyl-CoA + L-Homoserine <=> CoA + O-Succinyl-L-homoserine (R01777, EC 2.3.1.46). Catalysed by homoserine O-succinyltransferase/O-acetyltransferase: metA (J0X03_01785).
5. O-Succinyl-L-homoserine => L-Cystathionine. O-Succinyl-L-homoserine + L-Cysteine <=> L-Cystathionine + Succinate (R03260, EC 2.5.1.48). Catalysed by cystathionine gamma-synthase: metB (J0X03_00435).
6. From the product of step 3: L-Homoserine => O-Phospho-L-homoserine. ATP + L-Homoserine <=> ADP + O-Phospho-L-homoserine (R01771, EC 2.7.1.39). Catalysed by homoserine kinase: thrB (J0X03_20745); homoserine kinase type II: J0X03_23725.
7. O-Phospho-L-homoserine => L-Cystathionine. Reaction R13363. No gene is listed for this step.
8. L-Cystathionine => L-Homocysteine. L-Cystathionine + H2O <=> L-Homocysteine + Ammonia + Pyruvate (R01286, EC 4.4.1.13). Catalysed by cysteine-S-conjugate beta-lyase: metC (J0X03_03045), J0X03_23730; cysteine-S-conjugate beta-lyase: J0X03_09935, J0X03_12600.
9. L-Homocysteine => L-Methionine. 5-Methyltetrahydrofolate + L-Homocysteine <=> Tetrahydrofolate + L-Methionine (R00946, EC 2.1.1.13). Catalysed by 5-methyltetrahydrofolate--homocysteine methyltransferase: metH (J0X03_01830). Alternatively: 5-Methyltetrahydropteroyltri-L-glutamate + L-Homocysteine <=> Tetrahydropteroyltri-L-glutamate + L-Methionine (R04405, EC 2.1.1.14). Catalysed by 5-methyltetrahydropteroyltriglutamate--homocysteine methyltransferase: J0X03_03685, metE (J0X03_22840).

Histidine biosynthesis, PRPP => histidine (module M00026, complete in this genome)
1. 5-Phospho-alpha-D-ribose 1-diphosphate => 1-(5-Phospho-D-ribosyl)-ATP. 1-(5-Phospho-D-ribosyl)-ATP + Diphosphate <=> ATP + 5-Phospho-alpha-D-ribose 1-diphosphate (R01071, EC 2.4.2.17). Catalysed by ATP phosphoribosyltransferase: hisG (J0X03_15745).
2. 1-(5-Phospho-D-ribosyl)-ATP => Phosphoribosyl-AMP. 1-(5-Phospho-D-ribosyl)-ATP + H2O <=> Phosphoribosyl-AMP + Diphosphate (R04035, EC 3.6.1.31). Catalysed by phosphoribosyl-AMP cyclohydrolase / phosphoribosyl-ATP pyrophosphohydrolase: J0X03_15780.
3. Phosphoribosyl-AMP => 5-(5-Phospho-D-ribosylaminoformimino)-1-(5-phosphoribosyl)-imidazole-4-carboxamide. Phosphoribosyl-AMP + H2O <=> 5-(5-Phospho-D-ribosylaminoformimino)-1-(5-phosphoribosyl)-imidazole-4-carboxamide (R04037, EC 3.5.4.19). Catalysed by phosphoribosyl-AMP cyclohydrolase / phosphoribosyl-ATP pyrophosphohydrolase: J0X03_15780.
4. 5-(5-Phospho-D-ribosylaminoformimino)-1-(5-phosphoribosyl)-imidazole-4-carboxamide <=> N-(5'-Phospho-D-1'-ribulosylformimino)-5-amino-1-(5''-phospho-D-ribosyl)-4-imidazolecarboxamide (R04640, EC 5.3.1.16). Catalysed by phosphoribosylformimino-5-aminoimidazole carboxamide ribotide isomerase: hisA (J0X03_15770).
5. N-(5'-Phospho-D-1'-ribulosylformimino)-5-amino-1-(5''-phospho-D-ribosyl)-4-imidazolecarboxamide => D-erythro-1-(Imidazol-4-yl)glycerol 3-phosphate. N-(5'-Phospho-D-1'-ribulosylformimino)-5-amino-1-(5''-phospho-D-ribosyl)-4-imidazolecarboxamide + L-Glutamine <=> D-erythro-1-(Imidazol-4-yl)glycerol 3-phosphate + 1-(5'-Phosphoribosyl)-5-amino-4-imidazolecarboxamide + L-Glutamate (R04558, EC 4.3.2.10). Catalysed by imidazole glycerol-phosphate synthase subunit HisF: hisF (J0X03_15775); imidazole glycerol-phosphate synthase subunit HisH: hisH (J0X03_15765).
6. D-erythro-1-(Imidazol-4-yl)glycerol 3-phosphate => 3-(Imidazol-4-yl)-2-oxopropyl phosphate. D-erythro-1-(Imidazol-4-yl)glycerol 3-phosphate <=> 3-(Imidazol-4-yl)-2-oxopropyl phosphate + H2O (R03457, EC 4.2.1.19). Catalysed by imidazoleglycerol-phosphate dehydratase / histidinol-phosphatase: hisB (J0X03_15760).
7. 3-(Imidazol-4-yl)-2-oxopropyl phosphate => L-Histidinol phosphate. L-Histidinol phosphate + 2-Oxoglutarate <=> 3-(Imidazol-4-yl)-2-oxopropyl phosphate + L-Glutamate (R03243, EC 2.6.1.9). Catalysed by histidinol-phosphate aminotransferase: hisC (J0X03_15755).
8. L-Histidinol phosphate => L-Histidinol. L-Histidinol phosphate + H2O <=> L-Histidinol + Orthophosphate (R03013, EC 3.1.3.15). Catalysed by imidazoleglycerol-phosphate dehydratase / histidinol-phosphatase: hisB; histidinol-phosphatase: J0X03_15685.
9. L-Histidinol => L-Histidinal. L-Histidinol + NAD+ <=> L-Histidinal + NADH + H+ (R03012, EC 1.1.1.23). Catalysed by histidinol dehydrogenase: hisD (J0X03_15750).
10. L-Histidinal => L-Histidine. L-Histidinal + H2O + NAD+ <=> L-Histidine + NADH + H+ (R01163, EC 1.1.1.23). Catalysed by histidinol dehydrogenase: hisD.

Shikimate pathway, phosphoenolpyruvate + erythrose-4P => chorismate (module M00022, complete in this genome)
1. Phosphoenolpyruvate + D-Erythrose 4-phosphate => 2-Dehydro-3-deoxy-D-arabino-heptonate 7-phosphate. Phosphoenolpyruvate + D-Erythrose 4-phosphate + H2O <=> 2-Dehydro-3-deoxy-D-arabino-heptonate 7-phosphate + Orthophosphate (R01826, EC 2.5.1.54). Catalysed by 3-deoxy-7-phosphoheptulonate synthase: J0X03_13015, aroG (J0X03_17530), J0X03_19665.
2. 2-Dehydro-3-deoxy-D-arabino-heptonate 7-phosphate => 3-Dehydroquinate. 2-Dehydro-3-deoxy-D-arabino-heptonate 7-phosphate <=> 3-Dehydroquinate + Orthophosphate (R03083, EC 4.2.3.4). Catalysed by 3-dehydroquinate synthase: aroB (J0X03_01285).
3. 3-Dehydroquinate => 3-Dehydroshikimate. 3-Dehydroquinate <=> 3-Dehydroshikimate + H2O (R03084, EC 4.2.1.10). Catalysed by 3-dehydroquinate dehydratase II: aroQ (J0X03_02210).
4. 3-Dehydroshikimate => Shikimate. Shikimate + NADP+ <=> 3-Dehydroshikimate + NADPH + H+ (R02413, EC 1.1.1.25). Catalysed by shikimate dehydrogenase: aroE (J0X03_01745).
5. Shikimate => Shikimate 3-phosphate. ATP + Shikimate <=> ADP + Shikimate 3-phosphate (R02412, EC 2.7.1.71). Catalysed by shikimate kinase: aroK (J0X03_01280), aroL (J0X03_19045).
6. Shikimate 3-phosphate => 5-O-(1-Carboxyvinyl)-3-phosphoshikimate. Phosphoenolpyruvate + Shikimate 3-phosphate <=> Orthophosphate + 5-O-(1-Carboxyvinyl)-3-phosphoshikimate (R03460, EC 2.5.1.19). Catalysed by 3-phosphoshikimate 1-carboxyvinyltransferase: aroA (J0X03_15250).
7. 5-O-(1-Carboxyvinyl)-3-phosphoshikimate => Chorismate. 5-O-(1-Carboxyvinyl)-3-phosphoshikimate <=> Chorismate + Orthophosphate (R01714, EC 4.2.3.5). Catalysed by chorismate synthase: aroC (J0X03_06635).

Tryptophan biosynthesis, chorismate => tryptophan (module M00023, complete in this genome)
1. Chorismate => Anthranilate. Chorismate + Ammonia <=> Anthranilate + Pyruvate + H2O (R00985, EC 4.1.3.27). Catalysed by anthranilate synthase component I: J0X03_10570; anthranilate synthase component II: J0X03_10565. Alternatively: Chorismate + L-Glutamine <=> Anthranilate + Pyruvate + L-Glutamate (R00986, EC 4.1.3.27). Catalysed by anthranilate synthase component I: J0X03_10570; anthranilate synthase component II: J0X03_10565.
2. Anthranilate => N-(5-Phospho-D-ribosyl)anthranilate. N-(5-Phospho-D-ribosyl)anthranilate + Diphosphate <=> Anthranilate + 5-Phospho-alpha-D-ribose 1-diphosphate (R01073, EC 2.4.2.18). Catalysed by anthranilate phosphoribosyltransferase: trpD (J0X03_10560), trpD (J0X03_14020).
3. N-(5-Phospho-D-ribosyl)anthranilate <=> 1-(2-Carboxyphenylamino)-1-deoxy-D-ribulose 5-phosphate (R03509, EC 5.3.1.24). Catalysed by phosphoribosylanthranilate isomerase: J0X03_14015; indole-3-glycerol phosphate synthase / phosphoribosylanthranilate isomerase: trpCF (J0X03_10555).
4. 1-(2-Carboxyphenylamino)-1-deoxy-D-ribulose 5-phosphate => Indoleglycerol phosphate. 1-(2-Carboxyphenylamino)-1-deoxy-D-ribulose 5-phosphate <=> Indoleglycerol phosphate + CO2 + H2O (R03508, EC 4.1.1.48). Catalysed by indole-3-glycerol phosphate synthase / phosphoribosylanthranilate isomerase: trpCF.
5. Indoleglycerol phosphate => L-Tryptophan. L-Serine + Indoleglycerol phosphate <=> L-Tryptophan + D-Glyceraldehyde 3-phosphate + H2O (R02722, EC 4.2.1.20). Catalysed by tryptophan synthase alpha chain: trpA (J0X03_10545); tryptophan synthase beta chain: trpB (J0X03_10550).

Glycolysis, core module involving three-carbon compounds (module M00002, complete in this genome)
1. Glycerone phosphate <=> D-Glyceraldehyde 3-phosphate. D-Glyceraldehyde 3-phosphate <=> Glycerone phosphate (R01015, EC 5.3.1.1). Catalysed by triosephosphate isomerase (TIM): tpiA (J0X03_00340).
2. D-Glyceraldehyde 3-phosphate <=> 3-Phospho-D-glyceroyl phosphate. D-Glyceraldehyde 3-phosphate + Orthophosphate + NAD+ <=> 3-Phospho-D-glyceroyl phosphate + NADH + H+ (R01061, EC 1.2.1.12). Catalysed by glyceraldehyde 3-phosphate dehydrogenase (phosphorylating): gap (J0X03_08095), gapA (J0X03_10250).
3. 3-Phospho-D-glyceroyl phosphate <=> 3-Phospho-D-glycerate. ATP + 3-Phospho-D-glycerate <=> ADP + 3-Phospho-D-glyceroyl phosphate (R01512, EC 2.7.2.3). Catalysed by phosphoglycerate kinase: pgk (J0X03_03655).
4. 3-Phospho-D-glycerate <=> 2-Phospho-D-glycerate. 2-Phospho-D-glycerate <=> 3-Phospho-D-glycerate (R01518, EC 5.4.2.11, 5.4.2.12). Catalysed by 2,3-bisphosphoglycerate-dependent phosphoglycerate mutase: gpmA (J0X03_17515); 2,3-bisphosphoglycerate-independent phosphoglycerate mutase: gpmM (J0X03_00265); 2,3-bisphosphoglycerate-dependent phosphoglycerate mutase: gpmB (J0X03_20780), J0X03_23595.
5. 2-Phospho-D-glycerate <=> Phosphoenolpyruvate. 2-Phospho-D-glycerate <=> Phosphoenolpyruvate + H2O (R00658, EC 4.2.1.11). Catalysed by enolase 1/2/3: eno (J0X03_11875), eno (J0X03_20205).
6. Phosphoenolpyruvate => Pyruvate. ATP + Pyruvate <=> ADP + Phosphoenolpyruvate (R00200, EC 2.7.1.40). Catalysed by pyruvate kinase: pyk (J0X03_10050), pykF (J0X03_12935).

Ornithine biosynthesis, glutamate => ornithine (module M00028, complete in this genome)
1. L-Glutamate => N-Acetyl-L-glutamate. Acetyl-CoA + L-Glutamate <=> CoA + N-Acetyl-L-glutamate (R00259, EC 2.3.1.1). Catalysed by amino-acid N-acetyltransferase: argA (J0X03_04315).
2. N-Acetyl-L-glutamate => N-Acetyl-L-glutamate 5-phosphate. ATP + N-Acetyl-L-glutamate <=> ADP + N-Acetyl-L-glutamate 5-phosphate (R02649, EC 2.7.2.8). Catalysed by acetylglutamate kinase: argB (J0X03_00465).
3. N-Acetyl-L-glutamate 5-phosphate => N-Acetyl-L-glutamate 5-semialdehyde. N-Acetyl-L-glutamate 5-semialdehyde + Orthophosphate + NADP+ <=> N-Acetyl-L-glutamate 5-phosphate + NADPH + H+ (R03443, EC 1.2.1.38). Catalysed by N-acetyl-gamma-glutamyl-phosphate reductase: argC (J0X03_00460).
4. N-Acetyl-L-glutamate 5-semialdehyde => N-Acetylornithine. N-Acetylornithine + 2-Oxoglutarate <=> N-Acetyl-L-glutamate 5-semialdehyde + L-Glutamate (R02283, EC 2.6.1.11). Catalysed by acetylornithine/N-succinyldiaminopimelate aminotransferase: J0X03_01395.
5. N-Acetylornithine => L-Ornithine. N-Acetylornithine + H2O <=> Acetate + L-Ornithine (R00669, EC 3.5.1.16). Catalysed by acetylornithine deacetylase: argE (J0X03_00455).

Pentose phosphate pathway, non-oxidative phase, fructose-6P => ribose-5P (module M00007, complete in this genome)
1. D-Fructose 6-phosphate + D-Glyceraldehyde 3-phosphate <=> D-Erythrose 4-phosphate + D-Xylulose 5-phosphate (R01067, EC 2.2.1.1). Catalysed by transketolase: tkt (J0X03_03590), tkt (J0X03_06010), J0X03_06900, J0X03_06905.
2. D-Erythrose 4-phosphate + D-Fructose 6-phosphate <=> Sedoheptulose 7-phosphate + D-Glyceraldehyde 3-phosphate. Sedoheptulose 7-phosphate + D-Glyceraldehyde 3-phosphate <=> D-Erythrose 4-phosphate + D-Fructose 6-phosphate (R08575, EC 2.2.1.2). Catalysed by transaldolase: tal (J0X03_06015), tal (J0X03_20725).
3. Sedoheptulose 7-phosphate + D-Glyceraldehyde 3-phosphate <=> D-Ribose 5-phosphate + D-Xylulose 5-phosphate (R01641, EC 2.2.1.1). Catalysed by transketolase: tkt, J0X03_06900, J0X03_06905.
4. D-Xylulose 5-phosphate <=> D-Ribulose 5-phosphate. D-Ribulose 5-phosphate <=> D-Xylulose 5-phosphate (R01529, EC 5.1.3.1). Catalysed by ribulose-phosphate 3-epimerase: rpe (J0X03_01300).
5. D-Ribulose 5-phosphate <=> D-Ribose 5-phosphate. D-Ribose 5-phosphate <=> D-Ribulose 5-phosphate (R01056, EC 5.3.1.6). Catalysed by ribose 5-phosphate isomerase A: rpiA (J0X03_03720); ribose 5-phosphate isomerase B: rpiB (J0X03_06020).

Serine biosynthesis, glycerate-3P => serine (module M00020, complete in this genome)
1. 3-Phospho-D-glycerate <=> 3-Phosphonooxypyruvate. 3-Phospho-D-glycerate + NAD+ <=> 3-Phosphonooxypyruvate + NADH + H+ (R01513, EC 1.1.1.95). Catalysed by D-3-phosphoglycerate dehydrogenase / 2-oxoglutarate reductase: serA (J0X03_03725).
2. 3-Phosphonooxypyruvate <=> O-Phospho-L-serine. O-Phospho-L-serine + 2-Oxoglutarate <=> 3-Phosphonooxypyruvate + L-Glutamate (R04173, EC 2.6.1.52). Catalysed by phosphoserine aminotransferase: serC (J0X03_15255).
3. O-Phospho-L-serine => L-Serine. O-Phospho-L-serine + H2O <=> L-Serine + Orthophosphate (R00582, EC 3.1.3.3). Catalysed by phosphoserine phosphatase: serB (J0X03_20850).

Phenylalanine biosynthesis, chorismate => phenylpyruvate => phenylalanine (module M00024, complete in this genome)
1. Chorismate <=> Prephenate (R01715, EC 5.4.99.5). Catalysed by chorismate mutase: J0X03_13530, J0X03_21740; chorismate mutase / prephenate dehydratase: pheA (J0X03_19655); chorismate mutase / prephenate dehydrogenase: tyrA (J0X03_19660).
2. Prephenate => Phenylpyruvate. Prephenate <=> Phenylpyruvate + H2O + CO2 (R01373, EC 4.2.1.51, 4.2.1.91). Catalysed by cyclohexadienyl dehydratase: J0X03_02040; chorismate mutase / prephenate dehydratase: pheA.
3. Phenylpyruvate => L-Phenylalanine. L-Phenylalanine + 2-Oxoglutarate <=> Phenylpyruvate + L-Glutamate (R00694, EC 2.6.1.1, 2.6.1.57, 2.6.1.9). Catalysed by aspartate aminotransferase: J0X03_15140; histidinol-phosphate aminotransferase: hisC; aromatic-amino-acid transaminase: J0X03_02050, J0X03_08510.

Tyrosine biosynthesis, chorismate => HPP => tyrosine (module M00025, complete in this genome)
1. Chorismate => Prephenate. Reaction R01715 (J0X03_13530, J0X03_21740, pheA, tyrA), as in step 1 of module M00024.
2. Prephenate => 3-(4-Hydroxyphenyl)pyruvate. Prephenate + NAD+ <=> 3-(4-Hydroxyphenyl)pyruvate + CO2 + NADH + H+ (R01728, EC 1.3.1.12). Catalysed by chorismate mutase / prephenate dehydrogenase: tyrA.
3. 3-(4-Hydroxyphenyl)pyruvate => L-Tyrosine. L-Tyrosine + 2-Oxoglutarate <=> 3-(4-Hydroxyphenyl)pyruvate + L-Glutamate (R00734, EC 2.6.1.1, 2.6.1.57, 2.6.1.9). Catalysed by aspartate aminotransferase: J0X03_15140; histidinol-phosphate aminotransferase: hisC; aromatic-amino-acid transaminase: J0X03_02050, J0X03_08510.

Citrate cycle, first carbon oxidation, oxaloacetate => 2-oxoglutarate (module M00010, complete in this genome)
1. Oxaloacetate + Acetyl-CoA => Citrate. Citrate + CoA <=> Acetyl-CoA + H2O + Oxaloacetate (R00351, EC 2.3.3.1, 2.3.3.5). Catalysed by citrate synthase: J0X03_17705; 2-methylcitrate synthase: prpC (J0X03_16495).
2. Citrate => Isocitrate. Citrate <=> cis-Aconitate + H2O (R01325, EC 4.2.1.3). Catalysed by aconitate hydratase: acnA (J0X03_10635); aconitate hydratase 2 / 2-methylisocitrate dehydratase: acnB (J0X03_03340). Then: Isocitrate <=> cis-Aconitate + H2O (R01900, EC 4.2.1.3). Catalysed by aconitate hydratase: acnA; aconitate hydratase 2 / 2-methylisocitrate dehydratase: acnB. Alternatively: Citrate <=> Isocitrate (R01324, EC 4.2.1.3). Catalysed by aconitate hydratase: acnA; aconitate hydratase 2 / 2-methylisocitrate dehydratase: acnB.
3. Isocitrate => 2-Oxoglutarate. Isocitrate + NADP+ <=> Oxalosuccinate + NADPH + H+ (R01899, EC 1.1.1.42). Catalysed by isocitrate dehydrogenase: icd (J0X03_13725). Then: Oxalosuccinate <=> 2-Oxoglutarate + CO2 (R00268, EC 1.1.1.42). Catalysed by isocitrate dehydrogenase: icd. Alternatively: Isocitrate + NADP+ <=> 2-Oxoglutarate + CO2 + NADPH + H+ (R00267, EC 1.1.1.42). Catalysed by isocitrate dehydrogenase: icd.

Proline biosynthesis, glutamate => proline (module M00015, complete in this genome)
1. L-Glutamate => L-Glutamyl 5-phosphate. ATP + L-Glutamate <=> ADP + L-Glutamyl 5-phosphate (R00239, EC 2.7.2.11). Catalysed by glutamate 5-kinase: proB (J0X03_19305).
2. L-Glutamyl 5-phosphate => L-Glutamate 5-semialdehyde. L-Glutamate 5-semialdehyde + Orthophosphate + NADP+ <=> L-Glutamyl 5-phosphate + NADPH + H+ (R03313, EC 1.2.1.41). Catalysed by glutamate-5-semialdehyde dehydrogenase: proA (J0X03_19300).
3. L-Glutamate 5-semialdehyde => (S)-1-Pyrroline-5-carboxylate. L-Glutamate 5-semialdehyde <=> (S)-1-Pyrroline-5-carboxylate + H2O (R03314). Non-enzymatic.
4. (S)-1-Pyrroline-5-carboxylate => L-Proline. L-Proline + NADP+ <=> (S)-1-Pyrroline-5-carboxylate + NADPH + H+ (R01251, EC 1.5.1.2). Catalysed by pyrroline-5-carboxylate reductase: J0X03_03235.

Arginine biosynthesis, ornithine => arginine (module M00844, complete in this genome)
1. Carbamoyl phosphate + L-Ornithine => L-Citrulline. Carbamoyl phosphate + L-Ornithine <=> Orthophosphate + L-Citrulline (R01398, EC 2.1.3.3). Catalysed by ornithine carbamoyltransferase: argF (J0X03_21530).
2. L-Citrulline + L-Aspartate => N-(L-Arginino)succinate. ATP + L-Citrulline + L-Aspartate <=> AMP + Diphosphate + N-(L-Arginino)succinate (R01954, EC 6.3.4.5). Catalysed by argininosuccinate synthase: J0X03_00470.
3. N-(L-Arginino)succinate => L-Arginine + Fumarate. N-(L-Arginino)succinate <=> Fumarate + L-Arginine (R01086, EC 4.3.2.1). Catalysed by argininosuccinate lyase: argH (J0X03_00475).

Cysteine biosynthesis, serine => cysteine (module M00021, complete in this genome)
1. L-Serine => O-Acetyl-L-serine. L-Serine + Acetyl-CoA <=> O-Acetyl-L-serine + CoA (R00586, EC 2.3.1.30). Catalysed by serine O-acetyltransferase: cysE (J0X03_00290).
2. O-Acetyl-L-serine + Hydrogen sulfide => L-Cysteine. O-Acetyl-L-serine + Hydrogen sulfide <=> L-Cysteine + Acetate (R00897, EC 2.5.1.47). Catalysed by cysteine synthase: J0X03_11760.

Cysteine biosynthesis, homocysteine + serine => cysteine (module M00338, complete in this genome)
1. L-Serine + L-Homocysteine => L-Cystathionine. L-Serine + L-Homocysteine <=> L-Cystathionine + H2O (R01290, EC 4.2.1.22). Catalysed by cystathionine beta-synthase: J0X03_15665.
2. L-Cystathionine => L-Cysteine. L-Cystathionine + H2O <=> L-Cysteine + Ammonia + 2-Oxobutanoate (R01001, EC 4.4.1.1). Catalysed by cystathionine gamma-lyase: J0X03_15670.

Cysteine biosynthesis, methionine => cysteine (module M00609, partly present)
1. L-Methionine => S-Adenosyl-L-methionine. Orthophosphate + Diphosphate + S-Adenosyl-L-methionine <=> ATP + L-Methionine + H2O (R00177, EC 2.5.1.6). Catalysed by S-adenosylmethionine synthetase: metK (J0X03_03485).
2. S-Adenosyl-L-methionine => S-Adenosyl-L-homocysteine. Reaction R10404. No gene is listed for this step.
3. S-Adenosyl-L-homocysteine => S-Ribosyl-L-homocysteine. S-Adenosyl-L-homocysteine + H2O <=> S-Ribosyl-L-homocysteine + Adenine (R00194, EC 3.2.2.9). Catalysed by adenosylhomocysteine nucleosidase: mtnN (J0X03_20245).
4. S-Ribosyl-L-homocysteine => L-Homocysteine. S-Ribosyl-L-homocysteine <=> (S)-4,5-Dihydroxypentane-2,3-dione + L-Homocysteine (R01291, EC 4.4.1.21). Catalysed by S-ribosylhomocysteine lyase: luxS (J0X03_19825).
5. L-Homocysteine => L-Cystathionine. Reaction R10305. No gene is listed for this step.
6. L-Cystathionine => L-Cysteine. Reaction R01001 (J0X03_15670), as in step 2 of module M00338.

Isoleucine biosynthesis, pyruvate => 2-oxobutanoate (module M00535, partly present)
1. Pyruvate => (R)-2-Methylmalate. Reaction R07399. No gene is listed for this step.
2. (R)-2-Methylmalate => 2-Methylmaleate. (R)-2-Methylmalate <=> 2-Methylmaleate + H2O (R03896, EC 4.2.1.35). Catalysed by 3-isopropylmalate/(R)-2-methylmalate dehydratase large subunit: leuC (J0X03_20475); 3-isopropylmalate/(R)-2-methylmalate dehydratase small subunit: leuD (J0X03_20480).
3. 2-Methylmaleate => D-erythro-3-Methylmalate. 2-Methylmaleate + H2O <=> D-erythro-3-Methylmalate (R03898, EC 4.2.1.35). Catalysed by 3-isopropylmalate/(R)-2-methylmalate dehydratase large subunit: leuC; 3-isopropylmalate/(R)-2-methylmalate dehydratase small subunit: leuD.
4. D-erythro-3-Methylmalate => 2-Oxobutanoate. 2-Oxobutanoate + CO2 + NADH + H+ <=> D-erythro-3-Methylmalate + NAD+ (R00994, EC 1.1.1.85). Catalysed by 3-isopropylmalate dehydrogenase: leuB (J0X03_20470).

Formaldehyde assimilation, ribulose monophosphate pathway (module M00345, partly present)
1. D-Ribulose 5-phosphate + Formaldehyde <=> D-arabino-Hex-3-ulose 6-phosphate. Reaction R05338. No gene is listed for this step.
2. D-arabino-Hex-3-ulose 6-phosphate <=> D-Fructose 6-phosphate. Reaction R05339. No gene is listed for this step.
3. D-Fructose 6-phosphate <=> D-Fructose 1,6-bisphosphate. ATP + D-Fructose 6-phosphate <=> ADP + D-Fructose 1,6-bisphosphate (R00756, EC 2.7.1.11). Catalysed by 6-phosphofructokinase 1: pfkA (J0X03_00330).
4. D-Fructose 1,6-bisphosphate <=> D-Glyceraldehyde 3-phosphate. D-Fructose 1,6-bisphosphate <=> Glycerone phosphate + D-Glyceraldehyde 3-phosphate (R01068, EC 4.1.2.13). Catalysed by fructose-bisphosphate aldolase, class II: fbaA (J0X03_03660); fructose-bisphosphate aldolase, class I: fbaB (J0X03_05525).

Further reactions
- N-Acetyl-L-citrulline => L-Citrulline. N-Acetyl-L-citrulline + H2O <=> Acetate + L-Citrulline (R09107, EC 3.5.1.16). Catalysed by acetylornithine deacetylase: argE.
- L-Threonine => 2-Oxobutanoate. L-Threonine <=> 2-Oxobutanoate + Ammonia (R00996, EC 4.3.1.19). Catalysed by threonine dehydratase: ilvA (J0X03_00610), J0X03_23780.
- O-Phospho-L-homoserine => L-Threonine. O-Phospho-L-homoserine + H2O <=> L-Threonine + Orthophosphate (R01466, EC 4.2.3.1). Catalysed by threonine synthase: thrC (J0X03_20740).
- Prephenate => L-Arogenate. Oxaloacetate + L-Arogenate <=> L-Aspartate + Prephenate (R01731, EC 2.6.1.57). Catalysed by aromatic-amino-acid transaminase: J0X03_02050, J0X03_08510.
- L-Arogenate => L-Phenylalanine. L-Arogenate <=> L-Phenylalanine + H2O + CO2 (R00691, EC 4.2.1.51, 4.2.1.91). Catalysed by cyclohexadienyl dehydratase: J0X03_02040; chorismate mutase / prephenate dehydratase: pheA.
- D-Ribose 5-phosphate => 5-Phospho-alpha-D-ribose 1-diphosphate. ATP + D-Ribose 5-phosphate <=> AMP + 5-Phospho-alpha-D-ribose 1-diphosphate (R01049, EC 2.7.6.1). Catalysed by ribose-phosphate pyrophosphokinase: prs (J0X03_13930).
- L-Aspartate 4-semialdehyde => L-2,4-Diaminobutanoate. L-Glutamate + L-Aspartate 4-semialdehyde <=> 2-Oxoglutarate + L-2,4-Diaminobutanoate (R06977, EC 2.6.1.76). Catalysed by diaminobutyrate-2-oxoglutarate transaminase: J0X03_11890.
- 3-Methyl-2-oxobutanoic acid => alpha-Isopropylmalate. alpha-Isopropylmalate + CoA <=> Acetyl-CoA + 3-Methyl-2-oxobutanoic acid + H2O (R01213, EC 2.3.3.13). Catalysed by 2-isopropylmalate synthase: leuA (J0X03_14565), leuA (J0X03_20465).
- alpha-Isopropylmalate => (2R,3S)-3-Isopropylmalate. (2R,3S)-3-Isopropylmalate <=> alpha-Isopropylmalate (R10170, EC 4.2.1.33). Catalysed by 3-isopropylmalate/(R)-2-methylmalate dehydratase large subunit: leuC; 3-isopropylmalate/(R)-2-methylmalate dehydratase small subunit: leuD.
- (2R,3S)-3-Isopropylmalate => 4-Methyl-2-oxopentanoate. (2R,3S)-3-Isopropylmalate + NAD+ <=> 4-Methyl-2-oxopentanoate + CO2 + NADH + H+ (R10052, EC 1.1.1.85). Catalysed by 3-isopropylmalate dehydrogenase: leuB.
- L-Aspartate <=> Oxaloacetate. L-Aspartate + 2-Oxoglutarate <=> Oxaloacetate + L-Glutamate (R00355, EC 2.6.1.1). Catalysed by aspartate aminotransferase: J0X03_15140.
- L-Aspartate => L-Asparagine. ATP + L-Aspartate + Ammonia <=> AMP + Diphosphate + L-Asparagine (R00483, EC 6.3.1.1). Catalysed by aspartate--ammonia ligase: J0X03_24005.
- L-Aspartate => L-Asparagine. ATP + L-Aspartate + L-Glutamine + H2O <=> AMP + Diphosphate + L-Asparagine + L-Glutamate (R00578, EC 6.3.5.4). Catalysed by asparagine synthase (glutamine-hydrolysing): asnB (J0X03_17890).
- L-Glutamate => L-Glutamine. ATP + L-Glutamate + Ammonia <=> ADP + Orthophosphate + L-Glutamine (R00253, EC 6.3.1.2). Catalysed by glutamine synthetase: glnA (J0X03_00030).
- L-Glutamine => L-Glutamate. 2 L-Glutamate + NADP+ <=> L-Glutamine + 2-Oxoglutarate + NADPH + H+ (R00114, EC 1.4.1.13). Catalysed by glutamate synthase (NADPH) large chain: gltB (J0X03_02570); glutamate synthase (NADPH) small chain: J0X03_02565.
- L-Threonine <=> Glycine. L-Threonine <=> Glycine + Acetaldehyde (R00751, EC 4.1.2.48). Catalysed by threonine aldolase: ltaE (J0X03_15405).
- Glycine <=> L-Serine. 5,10-Methylenetetrahydrofolate + Glycine + H2O <=> Tetrahydrofolate + L-Serine (R00945, EC 2.1.2.1). Catalysed by glycine hydroxymethyltransferase: J0X03_05210.
- L-Serine => Pyruvate. L-Serine <=> Pyruvate + Ammonia (R00220, EC 4.3.1.17, 4.3.1.19). Catalysed by L-serine dehydratase: sdaA (J0X03_09820), J0X03_15595; threonine dehydratase: ilvA, J0X03_23780.
- 2-Oxoglutarate <=> L-Glutamate. L-Alanine + 2-Oxoglutarate <=> Pyruvate + L-Glutamate (R00258, EC 2.6.1.2). Catalysed by alanine-synthesizing transaminase: J0X03_06955.
- (S)-1-Pyrroline-5-carboxylate => L-Proline. L-Proline + NAD+ <=> (S)-1-Pyrroline-5-carboxylate + NADH + H+ (R01248, EC 1.5.1.2). Catalysed by pyrroline-5-carboxylate reductase: J0X03_03235.
- O-Phospho-L-serine => L-Cysteine. O-Phospho-L-serine + Hydrogen sulfide <=> L-Cysteine + Orthophosphate (R07274, EC 2.5.1.47). Catalysed by cysteine synthase: J0X03_11760.
- O-Acetyl-L-serine => S-Sulfo-L-cysteine. O-Acetyl-L-serine + Thiosulfate <=> S-Sulfo-L-cysteine + Acetate (R03132, EC 2.5.1.144). Catalysed by S-sulfo-L-cysteine synthase (O-acetyl-L-serine-dependent): cysM (J0X03_06185).
- L-Histidinol => L-Histidine. L-Histidinol + 2 NAD+ + H2O <=> L-Histidine + 2 NADH + 2 H+ (R01158, EC 1.1.1.23). Catalysed by histidinol dehydrogenase: hisD.
- L-Leucine <=> 4-Methyl-2-oxopentanoate. L-Leucine + 2-Oxoglutarate <=> 4-Methyl-2-oxopentanoate + L-Glutamate (R01090, EC 2.6.1.42). Catalysed by branched-chain amino acid aminotransferase: J0X03_00600.

Modules complete in this genome
- Valine/isoleucine biosynthesis, pyruvate => valine / 2-oxobutanoate => isoleucine (M00019)
- Serine biosynthesis, glycerate-3P => serine (M00020)
- Cysteine biosynthesis, serine => cysteine (M00021)
- Shikimate pathway, phosphoenolpyruvate + erythrose-4P => chorismate (M00022)
- Tryptophan biosynthesis, chorismate => tryptophan (M00023)
- Phenylalanine biosynthesis, chorismate => phenylpyruvate => phenylalanine (M00024)
- Tyrosine biosynthesis, chorismate => HPP => tyrosine (M00025)
- Histidine biosynthesis, PRPP => histidine (M00026)
- Ornithine biosynthesis, glutamate => ornithine (M00028)
- Cysteine biosynthesis, homocysteine + serine => cysteine (M00338)
- Citrate cycle, first carbon oxidation, oxaloacetate => 2-oxoglutarate (M00010)
- Glycolysis, core module involving three-carbon compounds (M00002)
- PRPP biosynthesis, ribose-5P => PRPP (M00005)
- Pentose phosphate pathway, non-oxidative phase, fructose-6P => ribose-5P (M00007)
- Proline biosynthesis, glutamate => proline (M00015)
- Lysine biosynthesis, succinyl-DAP pathway, aspartate => lysine (M00016)
- Methionine biosynthesis, aspartate => homoserine => methionine (M00017)
- Threonine biosynthesis, aspartate => homoserine => threonine (M00018)
- Isoleucine biosynthesis, threonine => 2-oxobutanoate => isoleucine (M00570)
- Leucine biosynthesis, 2-oxoisovalerate => 2-oxoisocaproate (M00432)
- Arginine biosynthesis, ornithine => arginine (M00844)
